GCF_001421965 (apachecolab/GEM-Generation-Pipeline): Purine and Pyrimidine Biosynthesis
Organism: an organism or community that the file does not name
26 reactions and 31 genes.
The model file names no subsystems; reactions are grouped by the subsystem or pathway that their identifiers have in BiGG, VMH, KEGG or MetaCyc, so a group may be only a fragment of its pathway.

reaction | equation | compartment | EC | gene rule | PMID
Adenylosuccinate synthase | L-Aspartate + GTP + IMP → N6-(1,2-Dicarboxyethyl)-AMP + GDP + 2 H+ + Phosphate | cytosol | 6.3.4.4 | WP_055996322.1 | -
Adenylsuccinate lyase | N6-(1,2-Dicarboxyethyl)-AMP ⇌ AMP + Fumarate | cytosol | 4.3.2.2 | WP_056004580.1 | -
Adenylosuccinate lyase | (S)-2-[5-Amino-1-(5-phospho-D-ribosyl)imidazole-4-carboxamido]succinate ⇌ 5-Amino-1-(5-Phospho-D-ribosyl)imidazole-4-carboxamide + Fumarate | cytosol | 4.3.2.2 | WP_056004580.1 | -
Phosphoribosylaminoimidazolecarboxamide formyltransferase | 10-Formyltetrahydrofolate + 5-Amino-1-(5-Phospho-D-ribosyl)imidazole-4-carboxamide ⇌ 5-Formamido-1-(5-phospho-D-ribosyl)imidazole-4-carboxamide + 5,6,7,8-Tetrahydrofolate | cytosol | 2.1.2.3 | WP_056001057.1 | -
IMP cyclohydrolase | H2O + IMP ⇌ 5-Formamido-1-(5-phospho-D-ribosyl)imidazole-4-carboxamide | cytosol | 2.1.2.3, 3.5.4.10 | WP_056001057.1 | -
Phosphoribosylglycinamide formyltransferase | 10-Formyltetrahydrofolate + N1-(5-Phospho-D-ribosyl)glycinamide ⇌ N2-Formyl-N1-(5-phospho-D-ribosyl)glycinamide + H+ + 5,6,7,8-Tetrahydrofolate | cytosol | 2.1.2.2 | WP_056003765.1 or WP_056003768.1 | -
Phosphoribosylformylglycinamidine synthase | ATP + N2-Formyl-N1-(5-phospho-D-ribosyl)glycinamide + L-Glutamine + H2O → ADP + 2-(Formamido)-N1-(5-phospho-D-ribosyl)acetamidine + L-Glutamate + 2 H+ + Phosphate | cytosol | 6.3.5.3 | WP_055996584.1 or WP_055999842.1 or (WP_055996584.1 and WP_055999839.1 and WP_055999842.1) | -
Phosphoribosylaminoimidazole synthase | ATP + 2-(Formamido)-N1-(5-phospho-D-ribosyl)acetamidine → ADP + 5-amino-1-(5-phospho-D-ribosyl)imidazole + H+ + Phosphate | cytosol | 6.3.3.1 | WP_056003768.1 | -
Phosphoribosylaminoimidazole carboxylase | 5-amino-1-(5-phospho-D-ribosyl)imidazole + ATP + Bicarbonate → 5-phosphoribosyl-5-carboxyaminoimidazole + ADP + H+ + Phosphate | cytosol | 6.3.4.18 | WP_055995644.1 | -
Phosphoribosylaminoimidazole carboxylase (mutase rxn) | 5-amino-1-(5-phospho-D-ribosyl)imidazole-4-carboxylate ⇌ 5-phosphoribosyl-5-carboxyaminoimidazole | cytosol | 5.4.99.18 | WP_055995641.1 | -
Fumarate dependent DHORD | (S)-Dihydroorotate + Fumarate → Orotate + Succinate | cytosol | 1.3.98.1 | WP_056004541.1 | -
Orotate phosphoribosyltransferase | Orotidine 5'-phosphate + Diphosphate ⇌ Orotate + 5-Phospho-alpha-D-ribose 1-diphosphate | cytosol | 2.4.2.10 | WP_055997364.1 | -
Glutamine phosphoribosyldiphosphate amidotransferase | L-Glutamine + H2O + 5-Phospho-alpha-D-ribose 1-diphosphate → L-Glutamate + Diphosphate + 5-Phospho-beta-D-ribosylamine | cytosol | 2.4.2.14 | WP_055999474.1 | -
Phosphoribosylglycinamide synthase | ATP + Glycine + 5-Phospho-beta-D-ribosylamine ⇌ ADP + N1-(5-Phospho-D-ribosyl)glycinamide + H+ + Phosphate | cytosol | 6.3.4.13 | WP_056001823.1 or WP_056003768.1 | -
Aspartate carbamoyltransferase | L-Aspartate + Carbamoyl phosphate → N-Carbamoyl-L-aspartate + H+ + Phosphate | cytosol | 2.1.3.2 | WP_055994651.1 | -
Dihydroorotase | (S)-Dihydroorotate + H2O ⇌ N-Carbamoyl-L-aspartate + H+ | cytosol | 3.5.2.3 | WP_055994652.1 or WP_056001033.1 or WP_082449942.1 | -
CTP synthase (glutamine) | ATP + L-Glutamine + H2O + UTP → ADP + CTP + L-Glutamate + 2 H+ + Phosphate | cytosol | 6.3.4.2 | WP_055994959.1 | -
Dihydoorotic acid dehydrogenase (quinone8) | (S)-Dihydroorotate + Ubiquinone-8 → Orotate + Ubiquinol-8 | cytosol | - | WP_056004541.1 | -
Dihydroorotic acid (menaquinone-8) | (S)-Dihydroorotate + Menaquinone 8 → Menaquinol 8 + Orotate | cytosol | - | WP_056004541.1 | -
IMP dehydrogenase | H2O + IMP + NAD+ → H+ + NADH + Xanthosine 5'-phosphate | cytosol | 1.1.1.205 | WP_055998465.1 or WP_056003730.1 or WP_082449558.1 | -
GMP synthase | ATP + Ammonium + Xanthosine 5'-phosphate → AMP + GMP + 2 H+ + Diphosphate | cytosol | 6.3.5.2 | WP_055996053.1 | -
Guanylate kinase  GMPdATP | DATP + GMP ⇌ DADP + GDP | cytosol | 2.7.4.8 | WP_056003150.1 | -
GMP synthase | ATP + L-Glutamine + H2O + Xanthosine 5'-phosphate → AMP + L-Glutamate + GMP + 2 H+ + Diphosphate | cytosol | 6.3.5.2 | WP_055995419.1 or WP_055996053.1 | -
Orotidine-5'-phosphate decarboxylase | H+ + Orotidine 5'-phosphate → CO2 + UMP | cytosol | 4.1.1.23 | WP_055999785.1 | -
Phosphoribosylaminoimidazolesuccinocarboxamide synthase | 5-amino-1-(5-phospho-D-ribosyl)imidazole-4-carboxylate + L-Aspartate + ATP → (S)-2-[5-Amino-1-(5-phospho-D-ribosyl)imidazole-4-carboxamido]succinate + ADP + H+ + Phosphate | cytosol | 6.3.2.6 | WP_056004061.1 | -
YUMP synthetase | Alpha-D-Ribose 5-phosphate + Uracil ⇌ H2O + Pseudouridine 5 phosphate | cytosol | - | WP_055999234.1 or WP_055999518.1 or (WP_055994894.1 and WP_056000280.1) | -